agita_genomic (mishakula-group/Dechloromonas_agitata_GSM): CMP-legionaminate biosynthesis I
Organism: an organism or community that the file does not name
3 reactions and 2 genes.

1. L-glutamine:D-fructose-6-phosphate isomerase (deaminating), EC 2.6.1.16, 5.3.1.19
   L-Glutamine-c0 + D-fructose-6-phosphate <-> L-Glutamate-c0 + D-Glucosamine phosphate-c0  (cytosol)
   Genes: NZ_KI912532_1_1185564_1183744

2. D-Glucosamine 1-phosphate 1,6-phosphomutase, EC 5.4.2.10
   D-Glucosamine1-phosphate-c0 <-> D-Glucosamine phosphate-c0  (cytosol)
   Genes: NZ_KI912532_1_25316_23973

3. L-glutamine:D-fructose-6-phosphate isomerase (deaminating), EC 2.6.1.16, 5.3.1.19
   L-Glutamine-c0 + beta-D-Fructose 6-phosphate-c0 <-> L-Glutamate-c0 + D-Glucosamine phosphate-c0  (cytosol)
   Genes: NZ_KI912532_1_1185564_1183744